Wood Ljungadhl Pathway in Blautia hydrogenotrophica DSM 10507
Subsystem of EMBL GEMs Blautia hydrogenotrophica DSM 10507, a genome-scale metabolic model of Blautia hydrogenotrophica DSM 10507. It holds 4 reactions and 12 genes.
The model file names no subsystems; reactions are grouped by the subsystem or pathway that their identifiers have in BiGG, VMH, KEGG or MetaCyc, so a group may be only a fragment of its pathway.

1. CODH/Acetyl-CoA synthase (Wood-Ljundahl) (CODH_ACS)
   CO2 + Coenzyme A + H+ + Ferredoxin (reduced form 4:2) + Methylcorrinoid iron sulfur protein → Acetyl-CoA + H2O + Ferredoxin (oxidized form 4:2) + Corrinoid Iron sulfur protein  (cytosol)
   Genes: BLHYD_RS07645 and BLHYD_RS07655 and acsB and WP_005945341.1 and WP_005945344.1 and acsV and BLHYD_RS07690 and cooS

2. Methyltetrahydrofolate:corrinoid/iron-sulfur protein methyltransferase (MeTr) (METR)
   5-Methyltetrahydrofolate + Corrinoid Iron sulfur protein ⇌ 5,6,7,8-Tetrahydrofolate + Methylcorrinoid iron sulfur protein  (cytosol)
   Genes: acsE

3. 5,10-methylenetetrahydrofolate reductase (Ferredoxin) Electron bifurcating (MTHFR5)
   H+ + 5,10-Methylenetetrahydrofolate + 2 Nicotinamide adenine dinucleotide - reduced + Ferredoxin (oxidized form 4:2) ⇌ 5-Methyltetrahydrofolate + 2 Nicotinamide adenine dinucleotide + Ferredoxin (reduced form 4:2)  (cytosol)
   Genes: BLHYD_RS02000 and BLHYD_RS02005

4. Formate Dehydrogenase(Ferredoxin dependent) (FDH7)
   CO2 + H+ + Ferredoxin (reduced form 4:2) → Formate + Ferredoxin (oxidized form 4:2)  (cytosol)
   Genes: fdhF